Lactobacillus casei 12A (Tjmoutinho/Lactobacillus): Arginine and proline metabolism
Organism: Lacticaseibacillus casei 12A
11 reactions and 9 genes.
The model file names no subsystems; reactions are grouped by the subsystem or pathway that their identifiers have in BiGG, VMH, KEGG or MetaCyc, so a group may be only a fragment of its pathway.

reaction | equation | compartment | EC | gene rule | PMID
rxn00179_c: ATP:L-glutamate 5-phosphotransferase | ATP + L-Glutamate <=> ADP + L-Glutamyl 5-phosphate | cytosol | 2.7.2.11 | 1051650_._4_._peg_._2279 | -
rxn02373_c: L-glutamate-5-semialdehyde:NADP+ 5-oxidoreductase (phosphorylating) | NADPH + H+ + L-Glutamyl 5-phosphate => NADP + Phosphate + L-Glutamate5-semialdehyde | cytosol | 1.2.1.41 | 1051650_._4_._peg_._2278 | -
rxn02374_c: L-glutamate 5-semialdehyde dehydratase (spontaneous) | L-Glutamate5-semialdehyde => H2O + H+ + 1-Pyrroline-5-carboxylate | cytosol | - | - | -
rxn00931_c: L-Proline:NADP+ 5-oxidoreductase | NADP + L-Proline <=> NADPH + 2 H+ + 1-Pyrroline-5-carboxylate | cytosol | 1.5.1.2 | 1051650_._4_._peg_._1673 | -
rxn00929_c: L-Proline:NAD+ 5-oxidoreductase | NAD + L-Proline <=> NADH + 2 H+ + 1-Pyrroline-5-carboxylate | cytosol | 1.5.1.2 | 1051650_._4_._peg_._1673 | -
rxn05127_c: gamma-glutamyl-gamma aminobutyric acid dehydrogenase | H2O + NADP + gamma-glutamyl-gamma-butyraldehyde => NADPH + 2 H+ + gamma-Glutamyl-GABA | cytosol | 1.2.1.- | 1051650_._4_._peg_._64 | -
rxn01851_c: 4-aminobutanal:NAD+ 1-oxidoreductase | H2O + NAD + 4-Aminobutanal => NADH + 2 H+ + GABA | cytosol | 1.2.1.-, 1.2.1.19, 1.2.1.3 | 1051650_._4_._peg_._64 or 1051650_._4_._peg_._2340 | -
rxn01461_c: L-Arginine:4-aminobutanoate amidinotransferase | L-Arginine + GABA <=> Ornithine + 4-Guanidinobutanoate | cytosol | 2.1.4.1 | 1051650_._4_._peg_._2657 | -
rxn00470_c: L-ornithine carboxy-lyase (putrescine-forming) | Ornithine + H+ => CO2 + Putrescine | cytosol | 4.1.1.17 | 1051650_._4_._peg_._961 or 1051650_._4_._peg_._61 | -
rxn00471_c: L-ornithine ammonia-lyase (cyclizing; L-proline-forming) | Ornithine <=> NH3 + L-Proline | cytosol | 4.3.1.12 | 1051650_._4_._peg_._331 | -
rxn05126_c: rxn05126 | H2O + NAD + gamma-glutamyl-gamma-butyraldehyde => NADH + 2 H+ + gamma-Glutamyl-GABA | cytosol | 1.2.1.- | 1051650_._4_._peg_._64 | -

Genes: 1051650_._4_._peg_._2279, 1051650_._4_._peg_._961, 1051650_._4_._peg_._61, 1051650_._4_._peg_._64, 1051650_._4_._peg_._331, 1051650_._4_._peg_._1673, 1051650_._4_._peg_._2657, 1051650_._4_._peg_._2340, 1051650_._4_._peg_._2278